A KEGG organism pathway
Organism: Vibrio coralliilyticus OCN014 (Prokaryotes > Bacteria > other Gammaproteobacteria > Vibrio)
Genes are placed on KEGG's reference pathway by orthology. The organism may not use every step.
Only part of this genome's gene assignments is listed here.

## Reaction sequence 1
1. Acetyl-CoA <=> Acetyl phosphate. Acetyl-CoA + Orthophosphate <=> CoA + Acetyl phosphate (R00230, EC 2.3.1.8). Catalysed by phosphate acetyltransferase: JV59_34220; phosphate acetyltransferase: JV59_33965.
2. Acetyl phosphate <=> Acetate. ATP + Acetate <=> ADP + Acetyl phosphate (R00315, EC 2.7.2.1). Catalysed by acetate kinase: JV59_18195, JV59_33960.

## Reaction sequence 2 (genes listed for only part of it)
1. Acetyl-CoA => Pyruvate. Reaction R01196 or R10866.
2. Pyruvate => Phosphoenolpyruvate. ATP + Pyruvate + H2O <=> AMP + Phosphoenolpyruvate + Orthophosphate (R00199, EC 2.7.9.2). Catalysed by pyruvate, water dikinase: JV59_16315.
3. Phosphoenolpyruvate => Oxaloacetate. Reaction R00345.
4. Oxaloacetate => (S)-Malate. (S)-Malate + NAD+ <=> Oxaloacetate + NADH + H+ (R00342, EC 1.1.1.37). Catalysed by malate dehydrogenase: JV59_37375.
5. (S)-Malate <=> Fumarate. (S)-Malate <=> Fumarate + H2O (R01082, EC 4.2.1.2). Catalysed by fumarate hydratase, class I: JV59_33025; fumarate hydratase, class II: aspA (JV59_20695).
6. Fumarate <=> Succinate. Quinone + Succinate <=> Hydroquinone + Fumarate (R02164, EC 1.3.5.1). Catalysed by succinate dehydrogenase flavoprotein subunit: sdhA (JV59_35505); succinate dehydrogenase iron-sulfur subunit: sdhB (JV59_35500); succinate dehydrogenase membrane anchor subunit: sdhD (JV59_35510); succinate dehydrogenase iron-sulfur subunit: JV59_38320; succinate dehydrogenase subunit D: JV59_38330.
7. Succinate => Succinyl-CoA. ATP + Succinate + CoA <=> ADP + Orthophosphate + Succinyl-CoA (R00405, EC 6.2.1.5). Catalysed by succinyl-CoA synthetase alpha subunit: JV59_35480; succinyl-CoA synthetase beta subunit: sucC (JV59_35485).
8. Succinyl-CoA => 2-Oxoglutarate. Reaction R01197.
9. 2-Oxoglutarate => Isocitrate. Isocitrate + NADP+ <=> 2-Oxoglutarate + CO2 + NADPH + H+ (R00267, EC 1.1.1.42). Catalysed by isocitrate dehydrogenase: JV59_28480.
10. Isocitrate => cis-Aconitate. Isocitrate <=> cis-Aconitate + H2O (R01900, EC 4.2.1.3). Catalysed by aconitate hydratase 2 / 2-methylisocitrate dehydratase: JV59_01570.
11. cis-Aconitate => Citrate. Citrate <=> cis-Aconitate + H2O (R01325, EC 4.2.1.3). Catalysed by aconitate hydratase 2 / 2-methylisocitrate dehydratase: JV59_01570.
12. Citrate => (3S)-Citryl-CoA. Reaction R01322.
13. (3S)-Citryl-CoA => Oxaloacetate + Acetyl-CoA. Reaction R00354.

## Further reactions
- Acetyl-CoA => Malonyl-CoA. ATP + Acetyl-CoA + HCO3- <=> ADP + Orthophosphate + Malonyl-CoA (R00742, EC 6.4.1.2). Catalysed by acetyl-CoA carboxylase, biotin carboxylase subunit: JV59_38180; acetyl-CoA carboxylase carboxyl transferase subunit alpha: JV59_26920; acetyl-CoA carboxylase carboxyl transferase subunit beta: JV59_30085, JV59_35075; acetyl-CoA carboxylase biotin carboxyl carrier protein: JV59_38175.
- Acetoacetyl-CoA => Acetyl-CoA. 2 Acetyl-CoA <=> CoA + Acetoacetyl-CoA (R00238, EC 2.3.1.9). Catalysed by acetyl-CoA C-acetyltransferase: JV59_18425, JV59_19605, JV59_29570.
- 5,10-Methylenetetrahydrofolate => 5-Methyltetrahydrofolate. 5-Methyltetrahydrofolate + NAD+ <=> 5,10-Methylenetetrahydrofolate + NADH + H+ (R07168, EC 1.5.1.54). Catalysed by methylenetetrahydrofolate reductase (NADH): metF (JV59_38390).
- Acetate => Acetyl-CoA. ATP + Acetate + CoA <=> AMP + Diphosphate + Acetyl-CoA (R00235, EC 6.2.1.1). Catalysed by acetyl-CoA synthetase: JV59_13905.

The pathway described above: Carbon fixation pathways in prokaryotes - Vibrio coralliilyticus OCN014
KEGG pathway vct00720
Class: Metabolism > Energy metabolism

Carbon fixation is an important pathway for autotrophs living in various environments. Plants and cyanobacteria fix CO2 as organic compounds using solar energy mainly by the reductive pentose phosphate cycle (also called Calvin cycle, Calvin-Benson cycle, or Calvin-Benson-Bassham cycle). There are, at least, five additional carbon fixation pathways known to exist in autotrophic bacteria and archaea, which differ in reducing compounds, energy source, and oxygen sensitivity of enzymes. (i) The reductive citric acid cycle (Arnon-Buchanan cycle) is found in microaerophiles and anaerobes, such as green sulfur bacteria. In one complete turn of this cycle, four molecules of CO2 are fixed by the enzymes that are sensitive to oxygen, resulting in the production of one molecule of oxaloacetate, which is itself an intermediate of the cycle. (ii) The reductive acetyl-CoA pathway (Wood-Ljungdahl pathway) is found in strictly anaerobic bacteria and archaea (Proteobacteria, Planctomycetes, Spirochaetes, and Euryarchaeota), some of which are methane-forming. A bifunctional enzyme, carbon monoxide dehydrogenase/acetyl-CoA synthase, catalyzes the reactions from CO2 to CO and from CO2 to a methyl group, and then to generate acetyl-CoA. (iii) The 3-hydroxypropionate bicycle is found in some green non-sulphur bacteria of the family Chloroflexaceae. In one complete turn of this bicycle, three molecules of bicarbonate are converted into one molecule of pyruvate. In addition, this bicycle provides the secondary benefit of useful intermediates for biosynthesis: acetyl-CoA, glyoxylate, and succinyl-CoA. (iv) The hydroxypropionate-hydroxybutyrate cycle is found in aerobic Crenarchaeota, Acidianus, Metallosphaera, and Sulfolobales. Some of the intermediates and the carboxylation reactions are the same as in the 3-hydroxypropionate bicycle. One complete turn of this cycle generates two molecules of acetyl-CoA, one of which is reutilized in the the cycle and the other is removed for cell material biosynthesis. (v) The dicarboxylate-hydroxybutyrate cycle was named after its intermediates: succinate (a kind of dicarboxylate) and hydroxybutyrate. This cycle has been found only in Ignicoccus hospitals, a strictly anaerobic hyperthermophilic archaea. Recent genome study suggests that this cycle may exist in Desulfurococcales (to which Ignicoccus belongs) and Thermoproteales (a taxon close to the origin of archaea). The first half of the cycle, from acetyl-CoA to succinate-CoA, corresponds to the reductive citric acid cycle and the latter half of the cycle, from succinate-CoA to two molecules of acetyl-CoA, corresponds to the hydroxypropionate-hydroxybutyrate cycle.

## Modules complete in this genome
- Phosphate acetyltransferase-acetate kinase pathway, acetyl-CoA => acetate (M00579)
